AGORA2 Staphylococcus aureus M0438: Pyrimidine synthesis
Organism: Staphylococcus aureus M0438
23 reactions and 14 genes.

1. Carbamoyl-Phosphate Synthase (Glutamine-Hydrolysing) (CBPS), EC 6.3.5.5
   2 ATP + L-glutamine + Water + Bicarbonate => 2 ADP + Carbamoyl phosphate + L-glutamate + 2 proton + hydrogenphosphate  (cytosol)
   Genes: 1158531.3.1091_4.peg or 1158531.3.1092_1.peg
   Rhea 18636; KEGG R00575; MetaNetX MNXR96485

2. aspartate carbamoyltransferase (ASPCT), EC 2.1.3.2
   L-aspartate + Carbamoyl phosphate => N-Carbamoyl-L-aspartate + proton + hydrogenphosphate  (cytosol)
   Genes: 1158531.3.1089_5.peg
   Rhea 20016; KEGG R01397; MetaNetX MNXR96080

3. Dihydroorotase (DHORTS), EC 3.5.2.3
   (S)-dihydroorotate + Water <=> N-Carbamoyl-L-aspartate + proton  (cytosol)
   Genes: 1158531.3.1090_6.peg
   Rhea 24299; KEGG R01993; MetaNetX MNXR97428

4. CTP Synthase (Glutamine) (CTPS2), EC 6.3.4.2
   ATP + L-glutamine + Water + UTP => ADP + CTP + L-glutamate + 2 proton + hydrogenphosphate  (cytosol)
   Genes: 1158531.3.1991_19.peg
   Rhea 26429; KEGG R00573; MetaNetX MNXR96945

5. dihydoorotic acid dehydrogenase (quinone8) (DHORD2), EC 1.3.5.2
   (S)-dihydroorotate + Ubiquinone-8 => Orotate + Ubiquinol-8  (cytosol)
   Genes: 1158531.3.2449_12.peg
   MetaNetX MNXR68704

6. Orotidine-5-phosphate pyrophosphate phosphoribosyltransferase (OROTPT), EC 2.4.2.10
   Orotate + 5-Phospho-alpha-D-ribose 1-diphosphate => Orotidine 5-phosphate + Diphosphate  (cytosol)
   Genes: 1158531.3.1094_13.peg
   MetaNetX MNXR69599

7. Orotidine-5-Phosphate Decarboxylase (OMPDC), EC 4.1.1.23
   proton + Orotidine 5-phosphate => Carbon dioxide + UMP  (cytosol)
   Genes: 1158531.3.1093_14.peg
   Rhea 11599; KEGG R00965; MetaNetX MNXR102190

8. dihydroorotic acid (menaquinone-8) (DHORD5), EC 1.3.5.2
   (S)-dihydroorotate + Menaquinone 8 => Menaquinol 8 + Orotate  (cytosol)
   Genes: 1158531.3.2449_12.peg
   MetaNetX MNXR26702

9. Uridine Kinase (ATP:Uridine) (URIK1), EC 2.7.1.213, 2.7.1.48
   ATP + Uridine => ADP + proton + UMP  (cytosol)
   Genes: UIA_RS11220
   KEGG R00964; MetaNetX MNXR105162

10. cytidine kinase (dCTP:Cytidine) (URIK10), EC 2.7.1.48
   Cytidine + dCTP => CMP + dCDP + proton  (cytosol)
   Genes: UIA_RS11220
   MetaNetX MNXR73903

11. cytidine kinase (dUTP:Cytidine) (URIK11), EC 2.7.1.48
   Cytidine + dUTP => CMP + dUDP + proton  (cytosol)
   Genes: UIA_RS11220
   MetaNetX MNXR73904

12. cytidine kinase (dATP:Cytidine) (URIK12), EC 2.7.1.48
   Cytidine + dATP => CMP + dADP + proton  (cytosol)
   Genes: UIA_RS11220
   MetaNetX MNXR59265

13. cytidine kinase (dGTP:Cytidine) (URIK13), EC 2.7.1.48
   Cytidine + dGTP => CMP + dGDP + proton  (cytosol)
   Genes: UIA_RS11220
   MetaNetX MNXR73843

14. cytidine kinase (dTTP:Cytidine) (URIK14), EC 2.7.1.48
   Cytidine + dTTP => CMP + dTDP + proton  (cytosol)
   Genes: UIA_RS11220
   MetaNetX MNXR73844

15. uridine kinase (GTP:Uridine) (URIK2), EC 2.7.1.48
   GTP + Uridine => GDP + proton + UMP  (cytosol)
   Genes: UIA_RS11220
   KEGG R00968; MetaNetX MNXR105163

16. uridine kinase (ITP:Uridine) (URIK3), EC 2.7.1.48
   ITP(3-) + Uridine => proton + IDP(3-) + UMP  (cytosol)
   Genes: UIA_RS11220
   KEGG R00970; MetaNetX MNXR105164

17. uridine kinase (UTP:Uridine) (URIK4), EC 2.7.1.48
   Uridine + UTP => proton + UDP + UMP  (cytosol)
   Genes: UIA_RS11220
   MetaNetX MNXR73712

18. uridine kinase (dCTP:Uridine) (URIK5), EC 2.7.1.48
   dCTP + Uridine => dCDP + proton + UMP  (cytosol)
   Genes: UIA_RS11220
   MetaNetX MNXR73895

19. uridine kinase (dUTP:Uridine) (URIK6), EC 2.7.1.48
   dUTP + Uridine => dUDP + proton + UMP  (cytosol)
   Genes: UIA_RS11220
   MetaNetX MNXR73896

20. uridine kinase (dATP:Uridine) (URIK7), EC 2.7.1.48
   dATP + Uridine => dADP + proton + UMP  (cytosol)
   Genes: UIA_RS11220
   MetaNetX MNXR59266

21. uridine kinase (dGTP:Uridine) (URIK8), EC 2.7.1.48
   dGTP + Uridine => dGDP + proton + UMP  (cytosol)
   Genes: UIA_RS11220
   MetaNetX MNXR73814

22. uridine kinase (dTTP:Uridine) (URIK9), EC 2.7.1.48
   dTTP + Uridine => dTDP + proton + UMP  (cytosol)
   Genes: UIA_RS11220
   MetaNetX MNXR73845

23. yUMP synthetase (YUMPS), EC 4.2.1.70
   alpha-D-Ribose 5-phosphate + uracil <=> Water + Pseudouridine 5-phosphate  (cytosol)
   Genes: (UIA_RS14165 and UIA_RS09115) or (UIA_RS08720 and unknown gene and UIA_RS10620 and UIA_RS11980 and unknown genes
   MetaNetX MNXR70083

Genes: 1158531.3.1089_5.peg, 1158531.3.1091_4.peg, 1158531.3.1092_1.peg, 1158531.3.1991_19.peg, 1158531.3.2449_12.peg, 1158531.3.1090_6.peg, 1158531.3.1093_14.peg, 1158531.3.1094_13.peg, UIA_RS11220, UIA_RS14165, UIA_RS09115, UIA_RS08720, UIA_RS10620, UIA_RS11980